Taurine and hypotaurine metabolism - Francisella tularensis subsp. holarctica FSC200
KEGG pathway fti00430
Organism: Francisella tularensis subsp. holarctica FSC200 (Prokaryotes > Bacteria > other Gammaproteobacteria > Francisella)
The steps and any description are KEGG's general ones. This genome's genes are matched to them by orthology.
Class: Metabolism > Metabolism of other amino acids

Phosphate acetyltransferase-acetate kinase pathway, acetyl-CoA => acetate (module M00579, complete in this genome):
Step 1: Acetyl-CoA <=> Acetyl phosphate. Acetyl-CoA + Orthophosphate <=> CoA + Acetyl phosphate (R00230, EC 2.3.1.8). Catalysed by phosphate acetyltransferase: pta (FTS_0015).
Step 2: Acetyl phosphate <=> Acetate. ATP + Acetate <=> ADP + Acetyl phosphate (R00315, EC 2.7.2.1). Catalysed by acetate kinase: ackA (FTS_0014).

Further reactions:
  L-Cysteate => Taurine. L-Cysteate <=> Taurine + CO2 (R01682, EC 4.1.1.15). Catalysed by glutamate decarboxylase: gad (FTS_1815).
  Taurine => 5-L-Glutamyl-taurine. (5-L-Glutamyl)-peptide + Taurine <=> Peptide + 5-L-Glutamyl-taurine (R01687, EC 2.3.2.2). Catalysed by gamma-glutamyltranspeptidase / glutathione hydrolase: ggt (FTS_0764).
  3-Sulfino-L-alanine => Hypotaurine. 3-Sulfino-L-alanine <=> Hypotaurine + CO2 (R02466, EC 4.1.1.15). Catalysed by glutamate decarboxylase: gad.

Modules complete in this genome:
  Phosphate acetyltransferase-acetate kinase pathway, acetyl-CoA => acetate (M00579)
